# Cardiolipin Biosynthesis CL(i-13:0/a-13:0/a-25:0/i-16:0)[rac] (SMP0408690)

Organism: Mus musculus
Category: Metabolite Pathway / Metabolic

## Description
Cardiolipin (CL) is an important component of the inner mitochondrial membrane where it constitutes about 20% of the total lipid composition. It is essential for the optimal function of numerous enzymes that are involved in mitochondrial energy metabolism (Wikipedia). Cardiolipin biosynthesis occurs mainly in the mitochondria, but there also exists an alternative synthesis route for CDP-diacylglycerol that takes place in the endoplasmic reticulum. This second route may supplement this pathway. All membrane-localized enzymes are coloured dark green in the image. First, dihydroxyacetone phosphate (or glycerone phosphate) from glycolysis is used by the cytosolic enzyme glycerol-3-phosphate dehydrogenase [NAD(+)] to synthesize sn-glycerol 3-phosphate. Second, the mitochondrial outer membrane enzyme glycerol-3-phosphate acyltransferase esterifies an acyl-group to the sn-1 position of sn-glycerol 3-phosphate to form 1-acyl-sn-glycerol 3-phosphate (lysophosphatidic acid or LPA). Third, the enzyme 1-acyl-sn-glycerol-3-phosphate acyltransferase converts LPA into phosphatidic acid (PA or 1,2-diacyl-sn-glycerol 3-phosphate) by esterifying an acyl-group to the sn-2 position of the glycerol backbone. PA is then transferred to the inner mitochondrial membrane to continue cardiolipin synthesis. Fourth, magnesium-dependent phosphatidate cytidylyltransferase catalyzes the conversion of PA into CDP-diacylglycerol. Fifth, CDP-diacylglycerol--glycerol-3-phosphate 3-phosphatidyltransferase synthesizes phosphatidylglycerophosphate (PGP). Sixth, phosphatidylglycerophosphatase and protein-tyrosine phosphatase dephosphorylates PGP to form phosphatidylglycerol (PG). Last, cardiolipin synthase catalyzes the synthesis of cardiolipin by transferring a phosphatidyl group from a second CDP-diacylglycerol to PG. It requires a divalent metal cation cofactor.

## Reactions among these elements
1. Dihydroxyacetone phosphate + NADH => Glycerol 3-phosphate + NAD; catalyst: Glycerol-3-phosphate dehydrogenase [NAD(+)], cytoplasmic (Gpd1)
2. Isotridecanoyl-CoA + Glycerol 3-phosphate => Coenzyme A + LysoPA(i-13:0/0:0); catalyst: Glycerol-3-phosphate acyltransferase
3. LysoPA(i-13:0/0:0) + Anteisotridecanoyl-CoA => PA(i-13:0/a-13:0) + Coenzyme A; catalyst: 1-Acyl-sn-glycerol-3-phosphate acyltransferase epsilon
4. Cytidine triphosphate + PA(i-13:0/a-13:0) => Pyrophosphate + CDP-DG(i-13:0/a-13:0); catalyst: Phosphatidate cytidylyltransferase 2
5. CDP-DG(i-13:0/a-13:0) + Glycerol 3-phosphate => PGP(i-13:0/a-13:0) + Cytidine monophosphate; catalyst: CDP-diacylglycerol--glycerol-3-phosphate 3-phosphatidyltransferase, mitochondrial

## Proteins
Glycerol-3-phosphate dehydrogenase [NAD(+)], cytoplasmic (Gpd1, P13707); Glycerol-3-phosphate dehydrogenase [NAD(+)], cytoplasmic (Gpd1, Q5DTS5); 1-Acyl-sn-glycerol-3-phosphate acyltransferase epsilon (Agpat5, Q9D1E8); 1-acyl-sn-glycerol-3-phosphate acyltransferase epsilon (Agpat5, Q8CGN6); Phosphatidate cytidylyltransferase 2 (Cds2, Q99L43); Phosphatidate cytidylyltransferase 2 (Cds2, Q6NSU1); CDP-diacylglycerol--glycerol-3-phosphate 3-phosphatidyltransferase, mitochondrial (Pgs1, Q8BHF7); CDP-diacylglycerol--glycerol-3-phosphate 3-phosphatidyltransferase, mitochondrial (Pgs1, Q8R4R7); Phosphatidylglycerophosphatase and protein-tyrosine phosphatase 1 (Ptpmt1, Q66GT5); Phosphatidylglycerophosphatase and protein-tyrosine phosphatase 1 (Ptpmt1, Q9D622); Glycerol-3-phosphate acyltransferase; Cardiolipin synthase

## Genes in the diagram
Gpam, Crls1

## Metabolites
Anteisotridecanoyl-CoA; CDP-DG(a-25:0/i-16:0); CDP-DG(i-13:0/a-13:0); Coenzyme A; Cytidine monophosphate; Cytidine triphosphate; Dihydroxyacetone phosphate; Glycerol 3-phosphate; Hydrogen Ion; Isotridecanoyl-CoA; LysoPA(i-13:0/0:0); NAD; NADH; PA(i-13:0/a-13:0); PG(16:0/16:0); PGP(i-13:0/a-13:0); Phosphate; Pyrophosphate; Water

## References
PMID 3027100, PMID 3755721, PMID 3015943, PMID 1721057, PMID 16682971, PMID 16141072